De Novo Triacylglycerol Biosynthesis TG(16:0/22:5(4Z,7Z,10Z,13Z,16Z)/18:2(9Z,12Z)) (SMP0018083, PW018958)

Organism: Homo sapiens
Category: Metabolic

Description:
A triglyceride (TG, triacylglycerol, TAG, or triacylglyceride) is an ester derived from glycerol and three fatty acids. Triglycerides are the main constituents of body fat in humans and other animals, as well as vegetable fat. They are also present in the blood to enable the bidirectional transference of adipose fat and blood glucose from the liver, and are a major component of human skin oils. (Wikipedia) De novo biosynthesis of triglycerides is also known as the phosphatidic acid pathway, and it is mainly associated with the liver and adipose tissue. All membrane-localized enzymes are coloured dark green in the image. First, dihydroxyacetone phosphate (or glycerone phosphate) from glycolysis is used by the cytosolic enzyme glycerol-3-phosphate dehydrogenase [NAD(+)] to synthesize sn-glycerol 3-phosphate. Second, the mitochondrial outer membrane enzyme glycerol-3-phosphate acyltransferase esterifies an acyl-group to the sn-1 position of sn-glycerol 3-phosphate to form 1-acyl-sn-glycerol 3-phosphate (lysophosphatidic acid or LPA). The next three steps are localized to the endoplasmic reticulum membrane. The enzyme 1-acyl-sn-glycerol-3-phosphate acyltransferase converts LPA into phosphatidic acid (1,2-diacyl-sn-glycerol 3-phosphate) by esterifying an acyl-group to the sn-2 position of the glycerol backbone. Next, magnesium-dependent phosphatidate phosphatase catalyzes the conversion of phosphatidic acid into diacylglycerol. Last, the enzyme diacylglycerol O-acyltransferase synthesizes triacylglycerol from diacylglycerol and a fatty acyl-CoA.

Steps:
1. NADH + Dihydroxyacetone phosphate + Hydrogen Ion => NAD + Glycerol 3-phosphate; catalyst: Glycerol-3-phosphate dehydrogenase [NAD(+)], cytoplasmic (GPD1)
2. Palmityl-CoA + Glycerol 3-phosphate => Coenzyme A + LPA(16:0/0:0); catalyst: Glycerol-3-phosphate acyltransferase 1, mitochondrial (GPAM)
3. Osbondoyl-CoA + LPA(16:0/0:0) => Coenzyme A + PA(16:0/22:5(4Z,7Z,10Z,13Z,16Z)); catalyst: 1-acyl-sn-glycerol-3-phosphate acyltransferase alpha (AGPAT1)
4. Water + PA(16:0/22:5(4Z,7Z,10Z,13Z,16Z)) => DG(16:0/22:5(4Z,7Z,10Z,13Z,16Z)/0:0) + Phosphate; catalyst: Phosphatidate phosphatase LPIN1 (LPIN1)
5. Linoleoyl-CoA + DG(16:0/22:5(4Z,7Z,10Z,13Z,16Z)/0:0) => Coenzyme A + TG(16:0/22:5(4Z,7Z,10Z,13Z,16Z)/18:2(9Z,12Z)); catalyst: Diacylglycerol O-acyltransferase 1 (DGAT1)

Linked pathways:
Glycolysis via Dihydroxyacetone phosphate

Proteins:
Glycerol-3-phosphate acyltransferase 1, mitochondrial (GPAM, Q9HCL2); Glycerol-3-phosphate dehydrogenase [NAD(+)], cytoplasmic (GPD1, P21695); 1-acyl-sn-glycerol-3-phosphate acyltransferase alpha (AGPAT1, Q99943); Diacylglycerol O-acyltransferase 1 (DGAT1, O75907); Phosphatidate phosphatase LPIN1 (LPIN1, Q14693)

Metabolites:
Coenzyme A; DG(16:0/22:5(4Z,7Z,10Z,13Z,16Z)/0:0); Dihydroxyacetone phosphate; Glycerol 3-phosphate; Hydrogen Ion; LPA(16:0/0:0); Linoleoyl-CoA; NAD; NADH; Osbondoyl-CoA; PA(16:0/22:5(4Z,7Z,10Z,13Z,16Z)); Palmityl-CoA; Phosphate; TG(16:0/22:5(4Z,7Z,10Z,13Z,16Z)/18:2(9Z,12Z)); Water

References:
PMID 18238778, PMID 21873652, PMID 16214399, PMID 8944226, PMID 24549054, PMID 7772607, PMID 14702039, PMID 17974005